One subsystem of . (ModelSEED/MicrobiomeNotebooks), a genome-scale metabolic model of Blautia sp. KLE 1732: 13 reactions and 15 genes.
The model file names no subsystems; reactions are grouped by the subsystem or pathway that their identifiers have in BiGG, VMH, KEGG or MetaCyc, so a group may be only a fragment of its pathway.

1. (R)-2,3-Dihydroxy-3-methylpentanoate:NADP+ oxidoreductase (isomerizing), EC 1.1.1.86
   NADP + 2,3-Dihydroxy-3-methylvalerate ⇌ NADPH + H+ + (R)-3-Hydroxy-3-methyl-2-oxopentanoate  (cytosol)
   Genes: BOCJFA_06995 or BOCJFA_06995 or BOCJFA_06995

2. (S)-2-Aceto-2-hydroxybutanoate:NADP+ oxidoreductase (isomerizing), EC 1.1.1.86, 5.4.99.3
   2-Aceto-2-hydroxybutanoate ⇌ (R)-3-Hydroxy-3-methyl-2-oxopentanoate  (cytosol)
   Genes: BOCJFA_06995 or BOCJFA_06995 or BOCJFA_06995

3. 3-Isopropylmalate hydro-lyase, EC 4.2.1.33
   3-Isopropylmalate ⇌ H2O + 2-Isopropylmaleate  (cytosol)
   Genes: (BOCJFA_11035 or BOCJFA_11040) and (BOCJFA_11035 or BOCJFA_11045) and (BOCJFA_11030 or BOCJFA_11040)

4. 2-Isopropylmalate hydro-lyase, EC 4.2.1.33
   2-Isopropylmalate ⇌ H2O + 2-Isopropylmaleate  (cytosol)
   Genes: BOCJFA_11035 or BOCJFA_11045 or BOCJFA_11030 or BOCJFA_11040 or BOCJFA_11035 or BOCJFA_11040

5. 3-Isopropylmalate:NAD+ oxidoreductase, EC 1.1.1.85
   NAD + 3-Isopropylmalate ⇌ NADH + H+ + 2-isopropyl-3-oxosuccinate  (cytosol)
   Genes: BOCJFA_05665

6. 2-Oxo-4-methyl-3-carboxypentanoate decarboxylation
   H+ + 2-isopropyl-3-oxosuccinate → CO2 + 4MOP  (cytosol)

7. (R)-2,3-Dihydroxy-3-methylpentanoate hydro-lyase, EC 4.2.1.9
   2,3-Dihydroxy-3-methylvalerate → H2O + 3MOP  (cytosol)
   Genes: BOCJFA_05670 or BOCJFA_14215 or BOCJFA_17130

8. (2R,3S)-3-methylmalate:NAD+ oxidoreductase, EC 1.1.1.85
   NADH + CO2 + 2-Oxobutyrate ⇌ NAD + D-erythro-3-Methylmalate  (cytosol)
   Genes: BOCJFA_05665

9. (R)-2,3-Dihydroxy-3-methylbutanoate:NADP+ oxidoreductase (isomerizing), EC 1.1.1.86
   NADP + 2,3-Dihydroxy-isovalerate ⇌ NADPH + H+ + 2-Oxo-3-hydroxyisovalerate  (cytosol)
   Genes: BOCJFA_06995 or BOCJFA_06995 or BOCJFA_06995

10. pyruvate:2-oxobutanoate acetaldehydetransferase (decarboxylating), EC 2.2.1.6
   Pyruvate + H+ + 2-Oxobutyrate → CO2 + 2-Aceto-2-hydroxybutanoate  (cytosol)
   Genes: (BOCJFA_06990 or BOCJFA_15115) and (BOCJFA_01135 or BOCJFA_05675 or BOCJFA_15110)

11. pyruvate:pyruvate acetaldehydetransferase (decarboxylating), EC 2.2.1.6, 4.1.3.18
   2 Pyruvate + H+ → CO2 + (2S)-2-hydroxy-2-methyl-3-oxobutanoate  (cytosol)
   Genes: (BOCJFA_06990 or BOCJFA_15115) and (BOCJFA_01135 or BOCJFA_05675 or BOCJFA_15110)

12. (R)-2,3-Dihydroxy-3-methylbutanoate hydro-lyase, EC 4.2.1.9
   (2R)-2,3-dihydroxy-3-methylbutanoate → H2O + 3-Methyl-2-oxobutanoate  (cytosol)
   Genes: BOCJFA_05670 or BOCJFA_14215 or BOCJFA_17130

13. acetyl-CoA:3-methyl-2-oxobutanoate C-acetyltransferase (thioester-hydrolysing, carboxymethyl-forming), EC 2.3.3.13, 4.1.3.12
   H2O + Acetyl-CoA + 3-Methyl-2-oxobutanoate → CoA + H+ + 2-Isopropylmalate  (cytosol)
   Genes: BOCJFA_07025

Subsystem: Valine, leucine and isoleucine biosynthesis